Covert2002_deFBA (HannesBaukmann/pyrrrateFBA): genome-scale metabolic model of an organism or community that the file does not name
File model_deFBA.xml in the GitHub repository HannesBaukmann/pyrrrateFBA.

The model has 209 reactions, 188 metabolites and 195 genes. Metabolites by compartment: cytosol 174, extracellular 14.
The model file names no subsystems; reactions are grouped by the subsystem or pathway that their identifiers have in BiGG, VMH, KEGG or MetaCyc, so a group may be only a fragment of its pathway.

Subsystems (reactions, genes):
- Reactions with no subsystem: 176, 135
- Transport: 24, 50
- Pentose phosphate pathway: 2, 2
- Anaplerotic Reactions: 2, 2
- Pyruvate metabolism: 1, 1
- Glycolysis / Gluconeogenesis: 1, 1
- Oxidative Phosphorylation: 1, 3
- Alternate Carbon Metabolism: 1, 1
- Alanine and Aspartate Metabolism: 1, 1